Pathway: Metabolic pathways - Clavibacter californiensis (part 2 of 6)
KEGG pathway ccaf01100
Organism: Clavibacter californiensis (Prokaryotes > Bacteria > Actinomycetota > Clavibacter)
Projected from a reference pathway through KEGG orthologs, so not all of it need apply to this organism.
Only part of this genome's gene assignments is listed here.

## UDP-MurNAc biosynthesis, Fru-6P => UDP-MurNAc (module M00995, complete in this genome)
Step 6: UDP-N-acetyl-3-(1-carboxyvinyl)-D-glucosamine <=> UDP-N-acetylmuramate. UDP-N-acetylmuramate + NAD+ <=> UDP-N-acetyl-3-(1-carboxyvinyl)-D-glucosamine + NADH + H+ (R03191, EC 1.3.1.98). Catalysed by UDP-N-acetylmuramate dehydrogenase: FGD68_01135. Alternatively: UDP-N-acetylmuramate + NADP+ <=> UDP-N-acetyl-3-(1-carboxyvinyl)-D-glucosamine + NADPH + H+ (R03192, EC 1.3.1.98). Catalysed by UDP-N-acetylmuramate dehydrogenase: FGD68_01135.

## Methylcitrate cycle (module M00982, complete in this genome)
Step 1: Oxaloacetate + Propanoyl-CoA <=> 2-Methylcitrate. 2-Methylcitrate + CoA <=> Propanoyl-CoA + Oxaloacetate + H2O (R00931, EC 2.3.3.5). Catalysed by 2-methylcitrate synthase: FGD68_14165.
Step 2: 2-Methylcitrate <=> 2-Methyl-trans-aconitate. Reaction R11263.
Step 3: 2-Methyl-trans-aconitate <=> (Z)-But-2-ene-1,2,3-tricarboxylate. Reaction R11264.
- Alternative to steps 2-3: 2-Methylcitrate <=> (Z)-But-2-ene-1,2,3-tricarboxylate. 2-Methylcitrate <=> (Z)-But-2-ene-1,2,3-tricarboxylate + H2O (R04424, EC 4.2.1.79). Catalysed by 2-methylcitrate dehydratase: FGD68_14220.
Step 4: (Z)-But-2-ene-1,2,3-tricarboxylate <=> (2S,3R)-3-Hydroxybutane-1,2,3-tricarboxylate. (2S,3R)-3-Hydroxybutane-1,2,3-tricarboxylate <=> (Z)-But-2-ene-1,2,3-tricarboxylate + H2O (R04425, EC 4.2.1.99). Catalysed by aconitate hydratase A / 2-methylisocitrate dehydratase: acnA.
Step 5: (2S,3R)-3-Hydroxybutane-1,2,3-tricarboxylate <=> Succinate. (2S,3R)-3-Hydroxybutane-1,2,3-tricarboxylate <=> Pyruvate + Succinate (R00409, EC 4.1.3.30). Catalysed by methylisocitrate lyase: prpB (FGD68_14215).
Step 6: Succinate <=> Fumarate. Reaction R02164 (sdhA, FGD68_06915, sdhC), as in step 8 of module M00009.
Step 7: Fumarate <=> (S)-Malate. Reaction R01082 (FGD68_13580), as in step 9 of module M00009.
Step 8: (S)-Malate <=> Oxaloacetate. Reaction R00361 (FGD68_06600), as in step 10 of module M00009.

## Pyrimidine deoxyribonucleotide biosynthesis, UDP => dTTP (module M00938, complete in this genome)
Step 1: UDP <=> dUDP. Reaction R02018 (FGD68_14450, FGD68_14445), as in step 7 of module M00053.
Step 2: dUDP <=> dUTP. Reaction R02331 (ndk), as in step 8 of module M00053.
Step 3: dUTP <=> dUMP. dUTP + H2O <=> dUMP + Diphosphate (R02100, EC 3.6.1.23). Catalysed by dUTP diphosphatase: dut (FGD68_10710).
Step 4: dUMP <=> dTMP. 5,10-Methylenetetrahydrofolate + dUMP + NADPH + H+ <=> Tetrahydrofolate + dTMP + NADP+ (R06613, EC 2.1.1.148). Catalysed by thymidylate synthase (FAD): thyX (FGD68_12625).
Step 5: dTMP <=> dTDP. ATP + dTMP <=> ADP + dTDP (R02094, EC 2.7.4.9). Catalysed by dTMP kinase: tmk (FGD68_06725).
Step 6: dTDP <=> dTTP. ATP + dTDP <=> ADP + dTTP (R02093, EC 2.7.4.6). Catalysed by nucleoside-diphosphate kinase: ndk.

## Ornithine-ammonia cycle (module M00978, complete in this genome)
Step 1: Ammonia <=> L-Glutamine. ATP + L-Glutamate + Ammonia <=> ADP + Orthophosphate + L-Glutamine (R00253, EC 6.3.1.2). Catalysed by glutamine synthetase: FGD68_10600, glnA (FGD68_10610).
Step 2: L-Glutamine <=> Carbamoyl phosphate. 2 ATP + L-Glutamine + HCO3- + H2O <=> 2 ADP + Orthophosphate + L-Glutamate + Carbamoyl phosphate (R00575, EC 6.3.5.5). Catalysed by carbamoyl-phosphate synthase large subunit: carB (FGD68_11345); carbamoyl-phosphate synthase small subunit: carA (FGD68_11350).
Step 3: Carbamoyl phosphate <=> L-Citrulline. Carbamoyl phosphate + L-Ornithine <=> Orthophosphate + L-Citrulline (R01398, EC 2.1.3.3). Catalysed by ornithine carbamoyltransferase: argF (FGD68_12425).
Step 4: L-Citrulline <=> N-(L-Arginino)succinate. ATP + L-Citrulline + L-Aspartate <=> AMP + Diphosphate + N-(L-Arginino)succinate (R01954, EC 6.3.4.5). Catalysed by argininosuccinate synthase: FGD68_12420.
Step 5: N-(L-Arginino)succinate <=> L-Arginine. N-(L-Arginino)succinate <=> Fumarate + L-Arginine (R01086, EC 4.3.2.1). Catalysed by argininosuccinate lyase: argH (FGD68_12415).
Step 6: L-Arginine <=> CO2 + Ammonia. L-Arginine + 2 H2O <=> L-Ornithine + CO2 + 2 Ammonia (R13308, EC 3.5.3.27). Catalysed by arginine dihydrolase: FGD68_05230.

## Ornithine biosynthesis, glutamate => ornithine (module M00028, complete in this genome)
Step 1: L-Glutamate <=> N-Acetyl-L-glutamate. Acetyl-CoA + L-Glutamate <=> CoA + N-Acetyl-L-glutamate (R00259, EC 2.3.1.1). Catalysed by amino-acid N-acetyltransferase: FGD68_00990; glutamate N-acetyltransferase / amino-acid N-acetyltransferase: argJ (FGD68_12440); N-acetylglutamate synthase: FGD68_03550.
Step 2: N-Acetyl-L-glutamate <=> N-Acetyl-L-glutamate 5-phosphate. ATP + N-Acetyl-L-glutamate <=> ADP + N-Acetyl-L-glutamate 5-phosphate (R02649, EC 2.7.2.8). Catalysed by acetylglutamate kinase: argB (FGD68_12435).
Step 3: N-Acetyl-L-glutamate 5-phosphate <=> N-Acetyl-L-glutamate 5-semialdehyde. N-Acetyl-L-glutamate 5-semialdehyde + Orthophosphate + NADP+ <=> N-Acetyl-L-glutamate 5-phosphate + NADPH + H+ (R03443, EC 1.2.1.38). Catalysed by N-acetyl-gamma-glutamyl-phosphate reductase: argC (FGD68_12445).
Step 4: N-Acetyl-L-glutamate 5-semialdehyde <=> N-Acetylornithine. N-Acetylornithine + 2-Oxoglutarate <=> N-Acetyl-L-glutamate 5-semialdehyde + L-Glutamate (R02283, EC 2.6.1.11). Catalysed by acetylornithine/N-succinyldiaminopimelate aminotransferase: FGD68_12430.
Step 5: N-Acetylornithine <=> L-Ornithine. N-Acetylornithine + L-Glutamate <=> L-Ornithine + N-Acetyl-L-glutamate (R02282, EC 2.3.1.35). Catalysed by glutamate N-acetyltransferase / amino-acid N-acetyltransferase: argJ.

## Guanine ribonucleotide biosynthesis, IMP => GDP,GTP (module M00050, complete in this genome)
Step 1: IMP <=> Xanthosine 5'-phosphate. IMP + NAD+ + H2O <=> Xanthosine 5'-phosphate + NADH + H+ (R01130, EC 1.1.1.205). Catalysed by IMP dehydrogenase: FGD68_00030, guaB (FGD68_00040).
Step 2: Xanthosine 5'-phosphate <=> GMP. ATP + Xanthosine 5'-phosphate + Ammonia <=> AMP + Diphosphate + GMP (R01230, EC 6.3.5.2). Catalysed by GMP synthase (glutamine-hydrolysing): guaA (FGD68_00005), guaA (FGD68_15085), guaA (FGD68_15095). Alternatively: ATP + Xanthosine 5'-phosphate + L-Glutamine + H2O <=> AMP + Diphosphate + GMP + L-Glutamate (R01231, EC 6.3.5.2). Catalysed by GMP synthase (glutamine-hydrolysing): guaA.
Step 3: GMP <=> GDP. ATP + GMP <=> ADP + GDP (R00332, EC 2.7.4.8). Catalysed by guanylate kinase: gmk (FGD68_11335).
Step 4: GDP <=> GTP. ATP + GDP <=> ADP + GTP (R00330, EC 2.7.4.6). Catalysed by nucleoside-diphosphate kinase: ndk.

## Pyrimidine ribonucleotide biosynthesis, UMP => UDP/UTP,CDP/CTP (module M00052, complete in this genome)
Step 1: UMP <=> UDP. ATP + UMP <=> ADP + UDP (R00158, EC 2.7.4.22). Catalysed by uridylate kinase: pyrH (FGD68_09300).
Step 2: UDP <=> UTP. ATP + UDP <=> ADP + UTP (R00156, EC 2.7.4.6). Catalysed by nucleoside-diphosphate kinase: ndk.
Step 3: UTP <=> CTP. ATP + UTP + Ammonia <=> ADP + Orthophosphate + CTP (R00571, EC 6.3.4.2). Catalysed by CTP synthase: FGD68_12340. Alternatively: ATP + UTP + L-Glutamine + H2O <=> ADP + Orthophosphate + CTP + L-Glutamate (R00573, EC 6.3.4.2). Catalysed by CTP synthase: FGD68_12340.
Step 4: CTP <=> CDP. ATP + CDP <=> ADP + CTP (R00570, EC 2.7.4.6). Catalysed by nucleoside-diphosphate kinase: ndk.

## Pantothenate biosynthesis, valine/L-aspartate => pantothenate (module M00119, complete in this genome)
Step 1: L-Valine <=> 3-Methyl-2-oxobutanoic acid. Reaction R01214 (FGD68_07615), as in step 5 of module M00019.
Step 2: 3-Methyl-2-oxobutanoic acid <=> 2-Dehydropantoate. 5,10-Methylenetetrahydrofolate + 3-Methyl-2-oxobutanoic acid + H2O <=> Tetrahydrofolate + 2-Dehydropantoate (R01226, EC 2.1.2.11). Catalysed by 3-methyl-2-oxobutanoate hydroxymethyltransferase: panB (FGD68_10595).
Step 3: 2-Dehydropantoate <=> (R)-Pantoate. (R)-Pantoate + NADP+ <=> 2-Dehydropantoate + NADPH + H+ (R02472, EC 1.1.1.169). Catalysed by 2-dehydropantoate 2-reductase: FGD68_03820, FGD68_13195.
Step 4: New starting compound: L-Aspartate <=> beta-Alanine. L-Aspartate <=> beta-Alanine + CO2 (R00489, EC 4.1.1.11). Catalysed by aspartate 1-decarboxylase: FGD68_04775.
Step 5: (R)-Pantoate + beta-Alanine <=> Pantothenate. ATP + (R)-Pantoate + beta-Alanine <=> AMP + Diphosphate + Pantothenate (R02473, EC 6.3.2.1). Catalysed by pantoate--beta-alanine ligase: panC (FGD68_06330).

## Coenzyme A biosynthesis, pantothenate => CoA (module M00120, complete in this genome)
Step 1: Pantothenate <=> D-4'-Phosphopantothenate. ATP + Pantothenate <=> ADP + D-4'-Phosphopantothenate (R03018, EC 2.7.1.33). Catalysed by type I pantothenate kinase: coaA (FGD68_00120).
Step 2: D-4'-Phosphopantothenate <=> (R)-4'-Phosphopantothenoyl-L-cysteine. CTP + D-4'-Phosphopantothenate + L-Cysteine <=> CMP + Diphosphate + (R)-4'-Phosphopantothenoyl-L-cysteine (R04231, EC 6.3.2.5). Catalysed by phosphopantothenoylcysteine decarboxylase / phosphopantothenate---cysteine ligase: coaBC (FGD68_11325).
Step 3: (R)-4'-Phosphopantothenoyl-L-cysteine <=> Pantetheine 4'-phosphate. (R)-4'-Phosphopantothenoyl-L-cysteine <=> Pantetheine 4'-phosphate + CO2 (R03269, EC 4.1.1.36). Catalysed by phosphopantothenoylcysteine decarboxylase / phosphopantothenate---cysteine ligase: coaBC.
Step 4: Pantetheine 4'-phosphate <=> Dephospho-CoA. ATP + Pantetheine 4'-phosphate <=> Diphosphate + Dephospho-CoA (R03035, EC 2.7.7.3). Catalysed by pantetheine-phosphate adenylyltransferase: coaD (FGD68_09150).
Step 5: Dephospho-CoA <=> CoA. ATP + Dephospho-CoA <=> ADP + CoA (R00130, EC 2.7.1.24). Catalysed by dephospho-CoA kinase: coaE (FGD68_11185).

## Methionine degradation (module M00035, complete in this genome)
Step 1: L-Methionine <=> S-Adenosyl-L-methionine. Orthophosphate + Diphosphate + S-Adenosyl-L-methionine <=> ATP + L-Methionine + H2O (R00177, EC 2.5.1.6). Catalysed by S-adenosylmethionine synthetase: metK (FGD68_11320).
Step 2: S-Adenosyl-L-methionine <=> S-Adenosyl-L-homocysteine. S-Adenosyl-L-methionine + DNA cytosine <=> S-Adenosyl-L-homocysteine + 5-Methylcytosine in DNA (R04858, EC 2.1.1.37). Catalysed by DNA (cytosine-5)-methyltransferase 1: FGD68_08825.
Step 3: S-Adenosyl-L-homocysteine <=> L-Homocysteine. S-Adenosyl-L-homocysteine + H2O <=> Adenosine + L-Homocysteine (R00192, EC 3.13.2.1). Catalysed by adenosylhomocysteinase: ahcY (FGD68_07270).
Step 4: L-Serine + L-Homocysteine <=> L-Cystathionine. L-Serine + L-Homocysteine <=> L-Cystathionine + H2O (R01290, EC 4.2.1.22). Catalysed by cystathionine beta-synthase: FGD68_06425.

## Adenine ribonucleotide biosynthesis, IMP => ADP,ATP (module M00049, complete in this genome)
Step 1: IMP <=> N6-(1,2-Dicarboxyethyl)-AMP. GTP + IMP + L-Aspartate <=> GDP + Orthophosphate + N6-(1,2-Dicarboxyethyl)-AMP (R01135, EC 6.3.4.4). Catalysed by adenylosuccinate synthase: FGD68_05495.
Step 2: N6-(1,2-Dicarboxyethyl)-AMP <=> AMP. N6-(1,2-Dicarboxyethyl)-AMP <=> Fumarate + AMP (R01083, EC 4.3.2.2). Catalysed by adenylosuccinate lyase: purB.
Step 3: AMP <=> ADP. ATP + AMP <=> 2 ADP (R00127, EC 2.7.4.3). Catalysed by adenylate kinase: FGD68_00220.
Step 4: ADP <=> ATP. ATP + NDP <=> ADP + Nucleoside triphosphate (R00331, EC 2.7.4.6). Catalysed by nucleoside-diphosphate kinase: ndk.

## Formaldehyde assimilation, ribulose monophosphate pathway (module M00345, complete in this genome)
Step 1: D-Ribulose 5-phosphate + Formaldehyde <=> D-arabino-Hex-3-ulose 6-phosphate (R05338, EC 4.1.2.43). Catalysed by 3-hexulose-6-phosphate synthase: hxlA (FGD68_07725).
Step 2: D-arabino-Hex-3-ulose 6-phosphate <=> D-Fructose 6-phosphate (R05339, EC 5.3.1.27). Catalysed by 6-phospho-3-hexuloisomerase: hxlB (FGD68_07730).
Step 3: D-Fructose 6-phosphate <=> D-Fructose 1,6-bisphosphate. Reaction R00756 (FGD68_05110), as in step 3 of module M00001.
Step 4: D-Fructose 1,6-bisphosphate <=> D-Glyceraldehyde 3-phosphate. Reaction R01068 (fbaA), as in step 4 of module M00001.

## UDP-Glc biosynthesis, Glc => UDP-Glc (module M00549, complete in this genome)
Step 1: alpha-D-Glucose <=> alpha-D-Glucose 6-phosphate. Reaction R01786 (FGD68_13160, FGD68_11850), as in step 1 of module M00001. Alternatively: Reaction R02189 (FGD68_02060, FGD68_10585), as in step 1 of module M00001.
Step 2: alpha-D-Glucose 6-phosphate <=> D-Glucose 1-phosphate. D-Glucose 1-phosphate <=> alpha-D-Glucose 6-phosphate (R00959, EC 5.4.2.2). Catalysed by phosphoglucomutase: pgm (FGD68_04665).
Step 3: D-Glucose 1-phosphate <=> UDP-glucose. UTP + D-Glucose 1-phosphate <=> Diphosphate + UDP-glucose (R00289, EC 2.7.7.9). Catalysed by UTP--glucose-1-phosphate uridylyltransferase: galU (FGD68_14535).

## Glycine cleavage system (module M00621, complete in this genome)
Step 1: Glycine + Lipoylprotein <=> [Protein]-S8-aminomethyldihydrolipoyllysine + CO2 (R03425, EC 1.4.4.2). Catalysed by glycine cleavage system P protein (glycine dehydrogenase): gcvP (FGD68_13415).
Step 2: [Protein]-S8-aminomethyldihydrolipoyllysine + Tetrahydrofolate <=> Dihydrolipoylprotein + 5,10-Methylenetetrahydrofolate + Ammonia (R04125, EC 2.1.2.10). Catalysed by glycine cleavage system T protein (aminomethyltransferase): gcvT (FGD68_13425).
Step 3: Dihydrolipoylprotein <=> Lipoylprotein. Dihydrolipoylprotein + NAD+ <=> Lipoylprotein + NADH + H+ (R03815, EC 1.8.1.4). Catalysed by dihydrolipoyl dehydrogenase: lpdA.
Step 4: From the substrate of step 2: Glycine + Tetrahydrofolate <=> Ammonia + 5,10-Methylenetetrahydrofolate. Glycine + Tetrahydrofolate + NAD+ <=> 5,10-Methylenetetrahydrofolate + Ammonia + CO2 + NADH + H+ (R01221, EC 1.4.1.27). Catalysed by glycine cleavage system P protein (glycine dehydrogenase): gcvP; dihydrolipoyl dehydrogenase: lpdA; glycine cleavage system T protein (aminomethyltransferase): gcvT; glycine cleavage system H protein: gcvH (FGD68_13420).

## Galactose degradation, Leloir pathway, galactose => alpha-D-glucose-1P (module M00632, complete in this genome)
Step 1: D-Galactose <=> alpha-D-Galactose (R10619, EC 5.1.3.3). Catalysed by aldose 1-epimerase: FGD68_05135, FGD68_14885.
Step 2: alpha-D-Galactose <=> alpha-D-Galactose 1-phosphate. ATP + alpha-D-Galactose <=> ADP + alpha-D-Galactose 1-phosphate (R01092, EC 2.7.1.6). Catalysed by galactokinase: galK (FGD68_14900).
Step 3: alpha-D-Galactose 1-phosphate + UDP-glucose <=> UDP-alpha-D-galactose + D-Glucose 1-phosphate. UDP-glucose + alpha-D-Galactose 1-phosphate <=> D-Glucose 1-phosphate + UDP-alpha-D-galactose (R00955, EC 2.7.7.12). Catalysed by UDPglucose--hexose-1-phosphate uridylyltransferase: galT (FGD68_14895).
Step 4: UDP-alpha-D-galactose <=> UDP-glucose. UDP-glucose <=> UDP-alpha-D-galactose (R00291, EC 5.1.3.2). Catalysed by UDP-glucose 4-epimerase: FGD68_07140, galE (FGD68_07220), FGD68_08515.

## Leucine biosynthesis, 2-oxoisovalerate => 2-oxoisocaproate (module M00432, complete in this genome)
Step 1: 3-Methyl-2-oxobutanoic acid + Acetyl-CoA <=> alpha-Isopropylmalate. alpha-Isopropylmalate + CoA <=> Acetyl-CoA + 3-Methyl-2-oxobutanoic acid + H2O (R01213, EC 2.3.3.13). Catalysed by 2-isopropylmalate synthase: leuA (FGD68_10280).
Step 2: alpha-Isopropylmalate => (2R,3S)-3-Isopropylmalate. alpha-Isopropylmalate <=> 2-Isopropylmaleate + H2O (R03968, EC 4.2.1.33). Catalysed by 3-isopropylmalate/(R)-2-methylmalate dehydratase large subunit: leuC (FGD68_09080); 3-isopropylmalate/(R)-2-methylmalate dehydratase small subunit: leuD (FGD68_09085). Then: (2R,3S)-3-Isopropylmalate <=> 2-Isopropylmaleate + H2O (R04001, EC 4.2.1.33). Catalysed by 3-isopropylmalate/(R)-2-methylmalate dehydratase large subunit: leuC; 3-isopropylmalate/(R)-2-methylmalate dehydratase small subunit: leuD.
Step 3: (2R,3S)-3-Isopropylmalate <=> 4-Methyl-2-oxopentanoate. (2R,3S)-3-Isopropylmalate + NAD+ <=> (2S)-2-Isopropyl-3-oxosuccinate + NADH + H+ (R04426, EC 1.1.1.85). Catalysed by 3-isopropylmalate dehydrogenase: FGD68_07610. Then: 4-Methyl-2-oxopentanoate + CO2 <=> (2S)-2-Isopropyl-3-oxosuccinate (R01652). Non-enzymatic.

## dTDP-L-Rha biosynthesis, Glc-1P => dTDP-L-Rha (module M00793, complete in this genome)
Step 1: D-Glucose 1-phosphate <=> dTDP-glucose. dTTP + D-Glucose 1-phosphate <=> Diphosphate + dTDP-glucose (R02328, EC 2.7.7.24). Catalysed by glucose-1-phosphate thymidylyltransferase: rfbA (FGD68_07135).
Step 2: dTDP-glucose <=> dTDP-4-oxo-6-deoxy-D-glucose. dTDP-glucose <=> dTDP-4-oxo-6-deoxy-D-glucose + H2O (R06513, EC 4.2.1.46). Catalysed by dTDP-glucose 4,6-dehydratase: rfbB (FGD68_07120).
Step 3: dTDP-4-oxo-6-deoxy-D-glucose <=> dTDP-4-dehydro-beta-L-rhamnose (R06514, EC 5.1.3.13). Catalysed by dTDP-4-dehydrorhamnose 3,5-epimerase: FGD68_07130.
Step 4: dTDP-4-dehydro-beta-L-rhamnose <=> dTDP-L-rhamnose. dTDP-L-rhamnose + NADP+ <=> dTDP-4-dehydro-beta-L-rhamnose + NADPH + H+ (R02777, EC 1.1.1.133). Catalysed by dTDP-4-dehydrorhamnose reductase: rfbD (FGD68_07115).

## Lipoic acid biosynthesis, plants and bacteria, octanoyl-ACP => dihydrolipoyl-E2/H (module M00881, complete in this genome)
Step 1: Octanoyl-[acp] <=> [Lipoyl-carrier protein E2]-N6-octanoyl-L-lysine. Octanoyl-[acp] + Lipoyl-carrier protein E2 <=> [Lipoyl-carrier protein E2]-N6-octanoyl-L-lysine + Acyl-carrier protein (R12427, EC 2.3.1.181). Catalysed by lipoyl(octanoyl) transferase: lipB (FGD68_08140).
Step 2: [Lipoyl-carrier protein E2]-N6-octanoyl-L-lysine <=> Enzyme N6-(dihydrolipoyl)lysine. [Lipoyl-carrier protein E2]-N6-octanoyl-L-lysine + [Fe-S] cluster scaffold protein carrying a [4Fe-4S]2+ cluster + 2 S-Adenosyl-L-methionine + 2 Reduced [2Fe-2S] ferredoxin + 8 H+ <=> Enzyme N6-(dihydrolipoyl)lysine + [Fe-S] cluster scaffold protein + 2 Hydrogen sulfide + 4 Fe2+ + 2 L-Methionine + 2 5'-Deoxyadenosine + 2 Oxidized [2Fe-2S] ferredoxin (R12423, EC 2.8.1.8). Catalysed by lipoyl synthase: lipA (FGD68_08135).
Step 3: From the substrate of step 1: Octanoyl-[acp] <=> [Glycine cleavage system H]-N6-octanoyl-L-lysine. Octanoyl-[acp] + Glycine cleavage system H <=> [Glycine cleavage system H]-N6-octanoyl-L-lysine + Acyl-carrier protein (R12428, EC 2.3.1.181). Catalysed by lipoyl(octanoyl) transferase: lipB.
Step 4: [Glycine cleavage system H]-N6-octanoyl-L-lysine <=> Dihydrolipoylprotein. [Glycine cleavage system H]-N6-octanoyl-L-lysine + [Fe-S] cluster scaffold protein carrying a [4Fe-4S]2+ cluster + 2 S-Adenosyl-L-methionine + 2 Reduced [2Fe-2S] ferredoxin + 8 H+ <=> Dihydrolipoylprotein + [Fe-S] cluster scaffold protein + 2 Hydrogen sulfide + 4 Fe2+ + 2 L-Methionine + 2 5'-Deoxyadenosine + 2 Oxidized [2Fe-2S] ferredoxin (R12424, EC 2.8.1.8). Catalysed by lipoyl synthase: lipA.

## Serine biosynthesis, glycerate-3P => serine (module M00020, complete in this genome)
Step 1: 3-Phospho-D-glycerate <=> 3-Phosphonooxypyruvate. 3-Phospho-D-glycerate + NAD+ <=> 3-Phosphonooxypyruvate + NADH + H+ (R01513, EC 1.1.1.95). Catalysed by D-3-phosphoglycerate dehydrogenase / 2-oxoglutarate reductase: serA (FGD68_07590).
Step 2: 3-Phosphonooxypyruvate <=> O-Phospho-L-serine. O-Phospho-L-serine + 2-Oxoglutarate <=> 3-Phosphonooxypyruvate + L-Glutamate (R04173, EC 2.6.1.52). Catalysed by phosphoserine aminotransferase: serC (FGD68_14630).
Step 3: O-Phospho-L-serine <=> L-Serine. O-Phospho-L-serine + H2O <=> L-Serine + Orthophosphate (R00582, EC 3.1.3.3). Catalysed by phosphoserine phosphatase: serB (FGD68_11030).

## C10-C20 isoprenoid biosynthesis, bacteria (module M00364, complete in this genome)
Step 1: Dimethylallyl diphosphate + Isopentenyl diphosphate <=> Geranyl diphosphate. Dimethylallyl diphosphate + Isopentenyl diphosphate <=> Diphosphate + Geranyl diphosphate (R01658, EC 2.5.1.1). Catalysed by geranylgeranyl diphosphate synthase, type I: FGD68_11820; geranylgeranyl diphosphate synthase, type II: FGD68_01675.
Step 2: Geranyl diphosphate + Isopentenyl diphosphate <=> trans,trans-Farnesyl diphosphate. Geranyl diphosphate + Isopentenyl diphosphate <=> Diphosphate + trans,trans-Farnesyl diphosphate (R02003, EC 2.5.1.10). Catalysed by geranylgeranyl diphosphate synthase, type I: FGD68_11820; geranylgeranyl diphosphate synthase, type II: FGD68_01675.
Step 3: trans,trans-Farnesyl diphosphate + Isopentenyl diphosphate <=> Geranylgeranyl diphosphate. trans,trans-Farnesyl diphosphate + Isopentenyl diphosphate <=> Diphosphate + Geranylgeranyl diphosphate (R02061, EC 2.5.1.29). Catalysed by geranylgeranyl diphosphate synthase, type I: FGD68_11820; geranylgeranyl diphosphate synthase, type II: FGD68_01675.

## Proline biosynthesis, glutamate => proline (module M00015, complete in this genome)
Step 1: L-Glutamate <=> L-Glutamyl 5-phosphate. ATP + L-Glutamate <=> ADP + L-Glutamyl 5-phosphate (R00239, EC 2.7.2.11). Catalysed by glutamate 5-kinase: proB (FGD68_09850).
Step 2: L-Glutamyl 5-phosphate <=> L-Glutamate 5-semialdehyde. L-Glutamate 5-semialdehyde + Orthophosphate + NADP+ <=> L-Glutamyl 5-phosphate + NADPH + H+ (R03313, EC 1.2.1.41). Catalysed by glutamate-5-semialdehyde dehydrogenase: FGD68_09855.
Step 3: L-Glutamate 5-semialdehyde <=> (S)-1-Pyrroline-5-carboxylate. L-Glutamate 5-semialdehyde <=> (S)-1-Pyrroline-5-carboxylate + H2O (R03314). Non-enzymatic.
Step 4: (S)-1-Pyrroline-5-carboxylate <=> L-Proline. L-Proline + NADP+ <=> (S)-1-Pyrroline-5-carboxylate + NADPH + H+ (R01251, EC 1.5.1.2). Catalysed by pyrroline-5-carboxylate reductase: proC (FGD68_04825).

## GDP-Man biosynthesis, Fru-6P => GDP-Man (module M01000, complete in this genome)
Step 1: D-Fructose 6-phosphate <=> D-Mannose 6-phosphate. D-Mannose 6-phosphate <=> D-Fructose 6-phosphate (R00772, EC 5.3.1.8). Catalysed by mannose-6-phosphate isomerase: manA (FGD68_07215).
Step 2: D-Mannose 6-phosphate <=> D-Mannose 1-phosphate (R01818, EC 5.4.2.8). Catalysed by phosphomannomutase: FGD68_07010, FGD68_07250.
Step 3: D-Mannose 1-phosphate <=> GDP-mannose. GTP + D-Mannose 1-phosphate <=> Diphosphate + GDP-mannose (R00885, EC 2.7.7.13). Catalysed by mannose-1-phosphate guanylyltransferase: FGD68_06940.

## Cysteine biosynthesis, serine => cysteine (module M00021, complete in this genome)
Step 1: L-Serine <=> O-Acetyl-L-serine. L-Serine + Acetyl-CoA <=> O-Acetyl-L-serine + CoA (R00586, EC 2.3.1.30). Catalysed by serine O-acetyltransferase: cysE (FGD68_05330), FGD68_10450.
Step 2: O-Acetyl-L-serine + Hydrogen sulfide <=> L-Cysteine. O-Acetyl-L-serine + Hydrogen sulfide <=> L-Cysteine + Acetate (R00897, EC 2.5.1.47). Catalysed by cysteine synthase: cysK (FGD68_05325).

## Phosphate acetyltransferase-acetate kinase pathway, acetyl-CoA => acetate (module M00579, complete in this genome)
Step 1: Acetyl-CoA <=> Acetyl phosphate. Acetyl-CoA + Orthophosphate <=> CoA + Acetyl phosphate (R00230, EC 2.3.1.8). Catalysed by phosphate acetyltransferase: pta (FGD68_06555).
Step 2: Acetyl phosphate <=> Acetate. ATP + Acetate <=> ADP + Acetyl phosphate (R00315, EC 2.7.2.1). Catalysed by acetate kinase: FGD68_06560.

## Proline degradation, proline => glutamate (module M00970, complete in this genome)
Step 1: L-Proline <=> (S)-1-Pyrroline-5-carboxylate. L-Proline + Quinone <=> (S)-1-Pyrroline-5-carboxylate + Hydroquinone (R01253, EC 1.5.5.2). Catalysed by RHH-type transcriptional regulator, proline utilization regulon repressor / proline dehydrogenase / delta 1-pyrroline-5-carboxylate dehydrogenase: FGD68_05185.
Step 2: (S)-1-Pyrroline-5-carboxylate <=> L-Glutamate 5-semialdehyde. L-Glutamate 5-semialdehyde <=> (S)-1-Pyrroline-5-carboxylate + H2O (R03314). Non-enzymatic.
Step 3: L-Glutamate 5-semialdehyde <=> L-Glutamate. L-Glutamate 5-semialdehyde + NADP+ + H2O <=> L-Glutamate + NADPH + H+ (R13148, EC 1.2.1.88). Catalysed by RHH-type transcriptional regulator, proline utilization regulon repressor / proline dehydrogenase / delta 1-pyrroline-5-carboxylate dehydrogenase: FGD68_05185.

## GDP-L-Fuc biosynthesis, GDP-Man => GDP-L-Fuc (module M01016, complete in this genome)
Step 1: GDP-mannose <=> GDP-4-dehydro-6-deoxy-D-mannose. GDP-mannose <=> GDP-4-dehydro-6-deoxy-D-mannose + H2O (R00888, EC 4.2.1.47). Catalysed by GDPmannose 4,6-dehydratase: gmd (FGD68_10415).
Step 2: GDP-4-dehydro-6-deoxy-D-mannose <=> GDP-L-fucose. GDP-L-fucose + NADP+ <=> GDP-4-dehydro-6-deoxy-D-mannose + NADPH + H+ (R05692, EC 1.1.1.271). Catalysed by GDP-L-fucose synthase: FGD68_10410.

## beta-Oxidation (module M00087, partly present)
Step 1: Palmitoyl-CoA <=> trans-Hexadec-2-enoyl-CoA. Palmitoyl-CoA + FAD <=> trans-Hexadec-2-enoyl-CoA + FADH2 (R01279, EC 1.3.3.6). Catalysed by acyl-CoA oxidase: FGD68_06110.
Step 2: trans-Hexadec-2-enoyl-CoA <=> (S)-3-Hydroxyhexadecanoyl-CoA. Reaction R04738.
Step 3: (S)-3-Hydroxyhexadecanoyl-CoA <=> 3-Oxopalmitoyl-CoA. Reaction R04737.
Step 4: 3-Oxopalmitoyl-CoA <=> Tetradecanoyl-CoA + Acetyl-CoA. Tetradecanoyl-CoA + Acetyl-CoA <=> CoA + 3-Oxopalmitoyl-CoA (R03991, EC 2.3.1.16). Catalysed by acetyl-CoA acyltransferase: FGD68_10740.
Step 5: Tetradecanoyl-CoA <=> trans-Tetradec-2-enoyl-CoA. Tetradecanoyl-CoA + FAD <=> trans-Tetradec-2-enoyl-CoA + FADH2 (R03990, EC 1.3.3.6). Catalysed by acyl-CoA oxidase: FGD68_06110.
Step 6: trans-Tetradec-2-enoyl-CoA <=> (S)-3-Hydroxytetradecanoyl-CoA. Reaction R04740.
Step 7: (S)-3-Hydroxytetradecanoyl-CoA <=> 3-Oxotetradecanoyl-CoA. Reaction R04739.
Step 8: 3-Oxotetradecanoyl-CoA <=> Lauroyl-CoA + Acetyl-CoA. Lauroyl-CoA + Acetyl-CoA <=> CoA + 3-Oxotetradecanoyl-CoA (R03858, EC 2.3.1.16). Catalysed by acetyl-CoA acyltransferase: FGD68_10740.
Step 9: Lauroyl-CoA <=> 2-trans-Dodecenoyl-CoA. Lauroyl-CoA + FAD <=> 2-trans-Dodecenoyl-CoA + FADH2 (R03857, EC 1.3.3.6). Catalysed by acyl-CoA oxidase: FGD68_06110.
Step 10: 2-trans-Dodecenoyl-CoA <=> (S)-3-Hydroxydodecanoyl-CoA. Reaction R04170.
Step 11: (S)-3-Hydroxydodecanoyl-CoA <=> 3-Oxododecanoyl-CoA. Reaction R04741.
Step 12: 3-Oxododecanoyl-CoA <=> Decanoyl-CoA + Acetyl-CoA. Decanoyl-CoA + Acetyl-CoA <=> CoA + 3-Oxododecanoyl-CoA (R04742, EC 2.3.1.16). Catalysed by acetyl-CoA acyltransferase: FGD68_10740.
Step 13: Decanoyl-CoA <=> trans-Dec-2-enoyl-CoA. Decanoyl-CoA + FAD <=> trans-Dec-2-enoyl-CoA + FADH2 (R04754, EC 1.3.3.6). Catalysed by acyl-CoA oxidase: FGD68_06110.
Step 14: trans-Dec-2-enoyl-CoA <=> (S)-Hydroxydecanoyl-CoA. Reaction R04744.
Step 15: (S)-Hydroxydecanoyl-CoA <=> 3-Oxodecanoyl-CoA. Reaction R04743.
Step 16: 3-Oxodecanoyl-CoA <=> Octanoyl-CoA + Acetyl-CoA. Octanoyl-CoA + Acetyl-CoA <=> CoA + 3-Oxodecanoyl-CoA (R03778, EC 2.3.1.16). Catalysed by acetyl-CoA acyltransferase: FGD68_10740.
Step 17: Octanoyl-CoA <=> trans-Oct-2-enoyl-CoA. Octanoyl-CoA + FAD <=> trans-Oct-2-enoyl-CoA + FADH2 (R03777, EC 1.3.3.6). Catalysed by acyl-CoA oxidase: FGD68_06110.
Step 18: trans-Oct-2-enoyl-CoA <=> (S)-3-Hydroxyoctanoyl-CoA. Reaction R04746.
Step 19: (S)-3-Hydroxyoctanoyl-CoA <=> 3-Oxooctanoyl-CoA. Reaction R04745.
Step 20: 3-Oxooctanoyl-CoA <=> Hexanoyl-CoA + Acetyl-CoA. Hexanoyl-CoA + Acetyl-CoA <=> CoA + 3-Oxooctanoyl-CoA (R04747, EC 2.3.1.16). Catalysed by acetyl-CoA acyltransferase: FGD68_10740.
Step 21: Hexanoyl-CoA <=> trans-Hex-2-enoyl-CoA. Hexanoyl-CoA + FAD <=> trans-Hex-2-enoyl-CoA + FADH2 (R04751, EC 1.3.3.6). Catalysed by acyl-CoA oxidase: FGD68_06110.
Step 22: trans-Hex-2-enoyl-CoA <=> (S)-Hydroxyhexanoyl-CoA. Reaction R04749.
Step 23: (S)-Hydroxyhexanoyl-CoA <=> 3-Oxohexanoyl-CoA. Reaction R04748.
Step 24: 3-Oxohexanoyl-CoA <=> Butanoyl-CoA + Acetyl-CoA. Acetyl-CoA + Butanoyl-CoA <=> CoA + 3-Oxohexanoyl-CoA (R01177, EC 2.3.1.16). Catalysed by acetyl-CoA acyltransferase: FGD68_10740.
Step 25: Butanoyl-CoA <=> Crotonoyl-CoA. Butanoyl-CoA + FAD <=> FADH2 + Crotonoyl-CoA (R01175, EC 1.3.3.6). Catalysed by acyl-CoA oxidase: FGD68_06110.
Step 26: Crotonoyl-CoA <=> (S)-3-Hydroxybutanoyl-CoA. Reaction R03026.
Step 27: (S)-3-Hydroxybutanoyl-CoA <=> Acetoacetyl-CoA. Reaction R01975.
Step 28: Acetoacetyl-CoA <=> Acetyl-CoA. 2 Acetyl-CoA <=> CoA + Acetoacetyl-CoA (R00238, EC 2.3.1.16). Catalysed by acetyl-CoA acyltransferase: FGD68_10740.

## Heme biosynthesis, plants and bacteria, glutamate => heme (module M00121, partly present)
Step 1: L-Glutamate <=> L-Glutamyl-tRNA(Glu). tRNA(Glu) + L-Glutamate + ATP <=> L-Glutamyl-tRNA(Glu) + Diphosphate + AMP (R05578, EC 6.1.1.17). Catalysed by glutamyl-tRNA synthetase: gltX (FGD68_07640).
Step 2: L-Glutamyl-tRNA(Glu) <=> (S)-4-Amino-5-oxopentanoate. L-Glutamyl-tRNA(Glu) + NADPH + H+ <=> (S)-4-Amino-5-oxopentanoate + tRNA(Glu) + NADP+ (R04109, EC 1.2.1.70). Catalysed by glutamyl-tRNA reductase: FGD68_05020.
Step 3: (S)-4-Amino-5-oxopentanoate <=> 5-Aminolevulinate. 5-Aminolevulinate <=> (S)-4-Amino-5-oxopentanoate (R02272, EC 5.4.3.8). Catalysed by glutamate-1-semialdehyde 2,1-aminomutase: FGD68_05085.
Step 4: 5-Aminolevulinate <=> Porphobilinogen. 2 5-Aminolevulinate <=> Porphobilinogen + 2 H2O (R00036, EC 4.2.1.24). Catalysed by porphobilinogen synthase: hemB (FGD68_05080).
Step 5: Porphobilinogen <=> Hydroxymethylbilane. 4 Porphobilinogen + H2O <=> Hydroxymethylbilane + 4 Ammonia (R00084, EC 2.5.1.61). Catalysed by hydroxymethylbilane synthase: hemC (FGD68_05070).
Step 6: Hydroxymethylbilane <=> Uroporphyrinogen III. Hydroxymethylbilane <=> Uroporphyrinogen III + H2O (R03165, EC 4.2.1.75). Catalysed by uroporphyrinogen-III synthase: FGD68_05075, FGD68_08255.
Step 7: Uroporphyrinogen III <=> Coproporphyrinogen III. Uroporphyrinogen III <=> Coproporphyrinogen III + 4 CO2 (R03197, EC 4.1.1.37). Catalysed by uroporphyrinogen decarboxylase: hemE (FGD68_05025).
Step 8: Coproporphyrinogen III <=> Protoporphyrinogen IX. Reaction R03220 or R06895.
Step 9: Protoporphyrinogen IX <=> Protoporphyrin. Protoporphyrinogen IX + 3 Oxygen <=> Protoporphyrin + 3 Hydrogen peroxide (R03222, EC 1.3.3.4). Catalysed by protoporphyrinogen/coproporphyrinogen III oxidase: hemG (FGD68_05030).
Step 10: Protoporphyrin <=> Heme. Protoporphyrin + Fe2+ <=> Heme + 2 H+ (R00310, EC 4.98.1.1). Catalysed by protoporphyrin/coproporphyrin ferrochelatase: FGD68_05065.

## Riboflavin biosynthesis, plants and bacteria, GTP => riboflavin/FMN/FAD (module M00125, partly present)
Step 1: GTP <=> 2,5-Diamino-6-(5-phospho-D-ribosylamino)pyrimidin-4(3H)-one. GTP + 4 H2O <=> Formate + 2,5-Diamino-6-(5-phospho-D-ribosylamino)pyrimidin-4(3H)-one + 2 Orthophosphate (R00425, EC 3.5.4.25). Catalysed by 3,4-dihydroxy 2-butanone 4-phosphate synthase / GTP cyclohydrolase II: ribA (FGD68_06875).
Step 2: 2,5-Diamino-6-(5-phospho-D-ribosylamino)pyrimidin-4(3H)-one <=> 5-Amino-6-(5'-phosphoribosylamino)uracil. 2,5-Diamino-6-(5-phospho-D-ribosylamino)pyrimidin-4(3H)-one + H2O <=> 5-Amino-6-(5'-phosphoribosylamino)uracil + Ammonia (R03459, EC 3.5.4.26). Catalysed by diaminohydroxyphosphoribosylaminopyrimidine deaminase / 5-amino-6-(5-phosphoribosylamino)uracil reductase: ribD (FGD68_06885).
